Anaplerotic Reactions in Escherichia coli (genome 562.28698)
Subsystem of BiGGr 562_28698, a genome-scale metabolic model of Escherichia coli (genome 562.28698). It holds 8 reactions and 11 genes.
The model file names no subsystems; reactions are grouped by the subsystem or pathway that their identifiers have in BiGG, VMH, KEGG or MetaCyc, so a group may be only a fragment of its pathway.

- isocitrate(3-) => glyoxylate + succinate(2-) in the cytosol. Isocitrate lyase (EC 4.1.3.1), encoded by NGEAGJBI_00754.
- acetyl-CoA(4-) + glyoxylate + water => coenzyme A(4-) + hydron + (S)-malate(2-) in the cytosol. malate synthase (EC 2.3.3.9), encoded by NGEAGJBI_00755 or NGEAGJBI_00248. Rhea 18181.
- (S)-malate(2-) + NAD(1-) => carbon dioxide + NADH(2-) + pyruvate in the cytosol. malic enzyme (NAD) (EC 1.1.1.38, 1.1.1.39), encoded by NGEAGJBI_03635. Rhea 12653.
- (S)-malate(2-) + NADP(3-) => carbon dioxide + NADPH(4-) + pyruvate in the cytosol. malic enzyme (NADP) (EC 1.1.1.40), encoded by NGEAGJBI_04933. Rhea 18253.
- water + triphosphate(4-) => hydron + hydrogenphosphate + diphosphate(3-) in the cytosol. inorganic triphosphatase (EC 3.6.1.25), encoded by NGEAGJBI_04983 or NGEAGJBI_05211 or NGEAGJBI_00338. Rhea 14157.
- water + diphosphate(3-) => hydron + 2 hydrogenphosphate in the cytosol. inorganic diphosphatase, encoded by NGEAGJBI_05211 or NGEAGJBI_04983 or NGEAGJBI_01647. Rhea 24576.
- ATP(4-) + oxaloacetate(2-) => ADP(3-) + carbon dioxide + phosphonatoenolpyruvate in the cytosol. phosphoenolpyruvate carboxykinase (EC 4.1.1.49), encoded by NGEAGJBI_01408. Rhea 18617.
- carbon dioxide + water + phosphonatoenolpyruvate => hydron + oxaloacetate(2-) + hydrogenphosphate in the cytosol. phosphoenolpyruvate carboxylase (EC 4.1.1.31), encoded by NGEAGJBI_00814.

Genes: NGEAGJBI_05211, NGEAGJBI_04983, NGEAGJBI_01647, NGEAGJBI_01408, NGEAGJBI_03635, NGEAGJBI_00754, NGEAGJBI_00814, NGEAGJBI_00755, NGEAGJBI_00248, NGEAGJBI_04933, NGEAGJBI_00338